One subsystem of SRR9220773.asm1 (Gibbons-Lab/2021_microbiome_course_data), a genome-scale metabolic model of an organism or community that the file does not name: 12 reactions and 14 genes.
The model file names no subsystems; reactions are grouped by the subsystem or pathway that their identifiers have in BiGG, VMH, KEGG or MetaCyc, so a group may be only a fragment of its pathway.

- FADH2 + Fumarate => FAD + Succinate in the cytosol. FRD (EC 1.3.5.1), encoded by k141_20_452 or (k141_20_452 and k141_20_453).
- ATP + CoA + Succinate <=> ADP + Phosphate + Succinyl-CoA in the cytosol. Succinyl-CoA synthetase (ADP-forming) (EC 6.2.1.5), encoded by k141_20_150 and k141_20_151.
- Fumarate + Menaquinol 8 => Menaquinone 8 + Succinate in the cytosol. Fumarate reductase, encoded by k141_20_452 or (k141_20_452 and k141_20_453).
- 2-Demethylmenaquinol 8 + Fumarate => 2-Demethylmenaquinone 8 + Succinate in the cytosol. Fumarate reductase (EC 1.3.99.1), encoded by k141_20_452 or (k141_20_452 and k141_20_453).
- L-Malate + NAD+ <=> H+ + NADH + Oxaloacetate in the cytosol. Malate dehydrogenase (EC 1.1.1.299, 1.1.1.37), encoded by k141_20_1072 or k141_22_96.
- Acetyl-CoA + H2O + Oxaloacetate => Citrate + CoA + H+ in the cytosol. Citrate synthase (EC 2.3.3.1, 2.3.3.16, 2.3.3.3), encoded by k141_20_614.
- Citrate <=> Isocitrate in the cytosol. Aconitate hydratase (EC 4.2.1.3), encoded by k141_20_888 or k141_22_31 or (k141_20_888 and k141_20_889).
- Cis-Aconitate + H2O <=> Isocitrate in the cytosol. Aconitase (half-reaction B, Isocitrate hydro-lyase) (EC 4.2.1.3), encoded by k141_20_888 or k141_22_31.
- Isocitrate + NADP+ <=> 2-Oxoglutarate + CO2 + NADPH in the cytosol. Isocitrate dehydrogenase (NADP) (EC 1.1.1.42), encoded by k141_15_148 or k141_20_238.
- 2-Oxoglutarate + CoA + NAD+ => CO2 + NADH + Succinyl-CoA in the cytosol. 2-Oxogluterate dehydrogenase (EC 1.2.1.52, 1.2.4.2, 1.8.1.4, 2.3.1.61), encoded by k141_20_61.
- Citrate <=> Cis-Aconitate + H2O in the cytosol. Aconitase (half-reaction A, Citrate hydro-lyase) (EC 4.2.1.3), encoded by k141_20_888 or k141_22_31.
- FADH2 + Fumarate => FAD + Succinate in the cytosol. Succinate dehydrogenase (EC 1.3.5.1), encoded by k141_15_153 or k141_20_452 or (k141_20_452 and k141_20_453).

Subsystem: Citric Acid Cycle